One subsystem of Lreuteri_530 (Lactobacillus_reuteri_MM41A_GEM), a genome-scale metabolic model of an organism that the file does not name: 3 reactions and 1 gene.
The model file names no subsystems; reactions are grouped by the subsystem or pathway that their identifiers have in BiGG, VMH, KEGG or MetaCyc, so a group may be only a fragment of its pathway.

1. (R,R)-butanediol dehydrogenase, EC 1.1.1.4
   (R,R)-2,3-Butanediol + NAD+ <=> (R)-Acetoin + H+ + NADH  (cytosol)
   Genes: RLRE01049 [LAR_RS07760]

2. acetoin dehydrogenase, EC 1.1.1.303
   (R)-Acetoin + NAD+ <=> Diacetyl + H+ + NADH  (cytosol)
   Genes: RLRE01049 [LAR_RS07760]

3. carbonate dehydratase (HCO3 equilibration reaction), EC 4.2.1.1
   CO2 + H2O <=> H+ + Bicarbonate  (cytosol)
   Genes: unknown gene

Subsystem: Butanoate metabolism